type IV lipoteichoic acid biosynthesis (S. pneumoniae) in an organism or community that the file does not name
Subsystem of GCA_003479805.1 (dienerlab/2026_strain_course), a genome-scale metabolic model of an organism or community that the file does not name. It holds 3 reactions and 2 genes.

1. ATP:choline phosphotransferase, EC 2.7.1.32
   ATP + Choline -> H+ + ADP + Phosphocholine  (cytosol)
   Genes: QUHV01000003_1_163 or QUHV01000007_1_4

2. CTP:choline-phosphate cytidylyltransferase, EC 2.7.7.15
   CTP + Phosphocholine <-> PPi + CDPcholine  (cytosol)
   Genes: QUHV01000003_1_163 or QUHV01000007_1_4

3. CTP:choline-phosphate cytidylyltransferase, EC 2.7.7.15
   CTP + 2-Trimethylaminoethylphosphonate <-> PPi + CMP-2-trimethylaminoethylphosphonate  (cytosol)
   Genes: QUHV01000003_1_163 or QUHV01000007_1_4

Genes: QUHV01000003_1_163, QUHV01000007_1_4